Thiamine metabolism in Corynebacterium efficiens YS-314
Subsystem of KBase model GCF_000011305.1, a genome-scale metabolic model of Corynebacterium efficiens YS-314. It holds 7 reactions and 6 genes.
The model file names no subsystems; reactions are grouped by the subsystem or pathway that their identifiers have in BiGG, VMH, KEGG or MetaCyc, so a group may be only a fragment of its pathway.

reaction | equation | compartment | EC | gene rule | PMID
ATP:4-amino-5-hydroxymethyl-2-methylpyrimidine 5-phosphotransferase | ATP + Toxopyrimidine ⇌ ADP + H+ + 4-Amino-5-phosphomethyl-2-methylpyrimidine | cytosol | 2.7.1.49 | CE_RS07935 | -
ATP:4-amino-2-methyl-5-phosphomethylpyrimidine phosphotransferase | ATP + H+ + 4-Amino-5-phosphomethyl-2-methylpyrimidine ⇌ ADP + 4-Amino-2-methyl-5-diphosphomethylpyrimidine | cytosol | 2.7.4.7 | CE_RS07935 | -
2-methyl-4-amino-5-hydroxymethylpyrimidine-diphosphate:4-methyl-5-(2-phosphoethyl)-thiazole 2-methyl-4-aminopyridine-5-methenyltransferase | 4-Methyl-5--2-phosphoethyl-thiazole + 4-Amino-2-methyl-5-diphosphomethylpyrimidine ⇌ PPi + Thiamine phosphate | cytosol | 2.5.1.3 | CE_RS09630 | -
ATP:thiamin-phosphate phosphotransferase | ATP + H+ + Thiamine phosphate ⇌ ADP + TPP | cytosol | 2.7.4.16 | CE_RS07185 | -
glycine oxidase | Glycine → 3 H+ + Iminoglycine | cytosol | 1.4.3.19 | CE_RS09635 | -
1-Deoxy-D-xylulose-5-phosphate pyruvate-lyase (carboxylating) | Pyruvate + H+ + Glyceraldehyde3-phosphate → CO2 + 1-deoxy-D-xylulose5-phosphate | cytosol | 2.2.1.7 | CE_RS08970 | -
ATP:4-methyl-5-(2-hydroxyethyl)-thiazole 2-phosphotransferase | ATP + 4-Methyl-5--2-hydroxyethyl-thiazole ⇌ ADP + H+ + 4-Methyl-5--2-phosphoethyl-thiazole | cytosol | 2.7.1.50 | CE_RS07940 | -